# Microbial metabolism in diverse environments - Gordonia sp. YC-JH1 (part 1 of 3)
KEGG pathway goc01120
Organism: Gordonia sp. YC-JH1 (Prokaryotes > Bacteria > Actinomycetota > Gordonia)
Genes are placed on KEGG's reference pathway by orthology. The organism may not use every step.
Class: Pathway map

## Ectoine biosynthesis, aspartate => ectoine (module M00033, complete in this genome)
Step 1: L-Aspartate <=> 4-Phospho-L-aspartate. ATP + L-Aspartate <=> ADP + 4-Phospho-L-aspartate (R00480, EC 2.7.2.4). Catalysed by aspartate kinase: CXX93_04355.
Step 2: 4-Phospho-L-aspartate <=> L-Aspartate 4-semialdehyde. L-Aspartate 4-semialdehyde + Orthophosphate + NADP+ <=> 4-Phospho-L-aspartate + NADPH + H+ (R02291, EC 1.2.1.11). Catalysed by aspartate-semialdehyde dehydrogenase: CXX93_04360.
Step 3: L-Aspartate 4-semialdehyde <=> L-2,4-Diaminobutanoate. L-Glutamate + L-Aspartate 4-semialdehyde <=> 2-Oxoglutarate + L-2,4-Diaminobutanoate (R06977, EC 2.6.1.76). Catalysed by diaminobutyrate-2-oxoglutarate transaminase: ectB (CXX93_14520).
Step 4: L-2,4-Diaminobutanoate <=> N(gamma)-Acetyldiaminobutyrate. L-2,4-Diaminobutanoate + Acetyl-CoA <=> N(gamma)-Acetyldiaminobutyrate + CoA (R06978, EC 2.3.1.178). Catalysed by L-2,4-diaminobutyric acid acetyltransferase: ectA (CXX93_14515).
Step 5: N(gamma)-Acetyldiaminobutyrate <=> Ectoine. N(gamma)-Acetyldiaminobutyrate <=> H2O + Ectoine (R06979, EC 4.2.1.108). Catalysed by L-ectoine synthase: ectC (CXX93_14525).

## Pentose phosphate pathway, non-oxidative phase, fructose-6P => ribose-5P (module M00007, complete in this genome)
Step 1: D-Fructose 6-phosphate + D-Glyceraldehyde 3-phosphate <=> D-Erythrose 4-phosphate + D-Xylulose 5-phosphate (R01067, EC 2.2.1.1). Catalysed by transketolase: CXX93_12890.
Step 2: D-Erythrose 4-phosphate + D-Fructose 6-phosphate <=> Sedoheptulose 7-phosphate + D-Glyceraldehyde 3-phosphate. Sedoheptulose 7-phosphate + D-Glyceraldehyde 3-phosphate <=> D-Erythrose 4-phosphate + D-Fructose 6-phosphate (R08575, EC 2.2.1.2). Catalysed by transaldolase: tal (CXX93_12895).
Step 3: Sedoheptulose 7-phosphate + D-Glyceraldehyde 3-phosphate <=> D-Ribose 5-phosphate + D-Xylulose 5-phosphate (R01641, EC 2.2.1.1). Catalysed by transketolase: CXX93_12890.
Step 4: D-Xylulose 5-phosphate <=> D-Ribulose 5-phosphate. D-Ribulose 5-phosphate <=> D-Xylulose 5-phosphate (R01529, EC 5.1.3.1). Catalysed by ribulose-phosphate 3-epimerase: rpe (CXX93_13010).
Step 5: D-Ribulose 5-phosphate <=> D-Ribose 5-phosphate. D-Ribose 5-phosphate <=> D-Ribulose 5-phosphate (R01056, EC 5.3.1.6). Catalysed by ribose 5-phosphate isomerase B: CXX93_14660.

## Assimilatory sulfate reduction, sulfate => H2S (module M00176, complete in this genome)
Step 1: Sulfate <=> Adenylyl sulfate. ATP + Sulfate <=> Diphosphate + Adenylyl sulfate (R00529, EC 2.7.7.4). Catalysed by bifunctional enzyme CysN/CysC: cysC (CXX93_06560); sulfate adenylyltransferase subunit 1: CXX93_09525; sulfate adenylyltransferase subunit 2: CXX93_06555, CXX93_09530.
Step 2: Adenylyl sulfate <=> 3'-Phosphoadenylyl sulfate. ATP + Adenylyl sulfate <=> ADP + 3'-Phosphoadenylyl sulfate (R00509, EC 2.7.1.25). Catalysed by bifunctional enzyme CysN/CysC: cysC.
Step 3: 3'-Phosphoadenylyl sulfate <=> Sulfite. Thioredoxin + 3'-Phosphoadenylyl sulfate <=> Thioredoxin disulfide + Sulfite + Adenosine 3',5'-bisphosphate (R02021, EC 1.8.4.8). Catalysed by phosphoadenosine phosphosulfate reductase: CXX93_09535.
Step 4: Sulfite <=> Hydrogen sulfide. Hydrogen sulfide + 3 NADP+ + 3 H2O <=> Sulfite + 3 NADPH + 3 H+ (R00858, EC 1.8.1.2). Catalysed by sulfite reductase (NADPH) flavoprotein alpha-component: CXX93_15460. Alternatively: Hydrogen sulfide + 6 Oxidized ferredoxin + 3 H2O <=> Sulfite + 6 Reduced ferredoxin + 6 H+ (R00859, EC 1.8.7.1). Catalysed by sulfite reductase (ferredoxin): CXX93_09540.

## Methylcitrate cycle (module M00982, complete in this genome)
Step 1: Oxaloacetate + Propanoyl-CoA <=> 2-Methylcitrate. 2-Methylcitrate + CoA <=> Propanoyl-CoA + Oxaloacetate + H2O (R00931, EC 2.3.3.5). Catalysed by 2-methylcitrate synthase: CXX93_15855.
Step 2: 2-Methylcitrate <=> 2-Methyl-trans-aconitate. Reaction R11263. No gene is listed for this step.
Step 3: 2-Methyl-trans-aconitate <=> (Z)-But-2-ene-1,2,3-tricarboxylate. Reaction R11264. No gene is listed for this step.
  Alternative to steps 2-3: 2-Methylcitrate <=> (Z)-But-2-ene-1,2,3-tricarboxylate. 2-Methylcitrate <=> (Z)-But-2-ene-1,2,3-tricarboxylate + H2O (R04424, EC 4.2.1.79). Catalysed by 2-methylcitrate dehydratase: CXX93_15865.
Step 4: (Z)-But-2-ene-1,2,3-tricarboxylate <=> (2S,3R)-3-Hydroxybutane-1,2,3-tricarboxylate. (2S,3R)-3-Hydroxybutane-1,2,3-tricarboxylate <=> (Z)-But-2-ene-1,2,3-tricarboxylate + H2O (R04425, EC 4.2.1.99). Catalysed by aconitate hydratase A / 2-methylisocitrate dehydratase: acnA (CXX93_12735).
Step 5: (2S,3R)-3-Hydroxybutane-1,2,3-tricarboxylate <=> Succinate. (2S,3R)-3-Hydroxybutane-1,2,3-tricarboxylate <=> Pyruvate + Succinate (R00409, EC 4.1.3.30). Catalysed by isocitrate/methylisocitrate lyase: CXX93_00625.
Step 6: Succinate <=> Fumarate. Quinone + Succinate <=> Hydroquinone + Fumarate (R02164, EC 1.3.5.1). Catalysed by succinate dehydrogenase flavoprotein subunit: CXX93_16115; succinate dehydrogenase iron-sulfur subunit: CXX93_16120; succinate dehydrogenase cytochrome b subunit: sdhC (CXX93_16105); succinate dehydrogenase membrane anchor subunit: CXX93_16110.
Step 7: Fumarate <=> (S)-Malate. (S)-Malate <=> Fumarate + H2O (R01082, EC 4.2.1.2). Catalysed by fumarate hydratase, class I: CXX93_16895; fumarate hydratase, class II: aspA (CXX93_16900).
Step 8: (S)-Malate <=> Oxaloacetate. (S)-Malate + Quinone <=> Oxaloacetate + Hydroquinone (R00361, EC 1.1.5.4). Catalysed by malate dehydrogenase (quinone): CXX93_01150, mqo (CXX93_14185).

## Phosphate acetyltransferase-acetate kinase pathway, acetyl-CoA => acetate (module M00579, complete in this genome)
Step 1: Acetyl-CoA <=> Acetyl phosphate. Acetyl-CoA + Orthophosphate <=> CoA + Acetyl phosphate (R00230, EC 2.3.1.8). Catalysed by phosphate acetyltransferase: CXX93_01070.
Step 2: Acetyl phosphate <=> Acetate. ATP + Acetate <=> ADP + Acetyl phosphate (R00315, EC 2.7.2.1). Catalysed by acetate kinase: CXX93_01065.

## Reductive pentose phosphate cycle (Calvin cycle) (module M00165, partly present)
Step 1: CO2 + D-Ribulose 1,5-bisphosphate <=> 3-Phospho-D-glycerate. Reaction R00024. No gene is listed for this step.
Step 2: 3-Phospho-D-glycerate <=> 3-Phospho-D-glyceroyl phosphate. ATP + 3-Phospho-D-glycerate <=> ADP + 3-Phospho-D-glyceroyl phosphate (R01512, EC 2.7.2.3). Catalysed by phosphoglycerate kinase: pgk (CXX93_12950).
Step 3: 3-Phospho-D-glyceroyl phosphate <=> D-Glyceraldehyde 3-phosphate. D-Glyceraldehyde 3-phosphate + Orthophosphate + NAD+ <=> 3-Phospho-D-glyceroyl phosphate + NADH + H+ (R01061, EC 1.2.1.12). Catalysed by glyceraldehyde 3-phosphate dehydrogenase (phosphorylating): gap (CXX93_12955).
Step 4: D-Glyceraldehyde 3-phosphate <=> Glycerone phosphate (R01015, EC 5.3.1.1). Catalysed by triosephosphate isomerase (TIM): CXX93_12945.
Step 5: D-Glyceraldehyde 3-phosphate + Glycerone phosphate <=> D-Fructose 1,6-bisphosphate. D-Fructose 1,6-bisphosphate <=> Glycerone phosphate + D-Glyceraldehyde 3-phosphate (R01068, EC 4.1.2.13). Catalysed by fructose-bisphosphate aldolase, class II: CXX93_05630.
Step 6: D-Fructose 1,6-bisphosphate <=> D-Fructose 6-phosphate. D-Fructose 1,6-bisphosphate + H2O <=> D-Fructose 6-phosphate + Orthophosphate (R00762, EC 3.1.3.11). Catalysed by fructose-1,6-bisphosphatase II: glpX (CXX93_16570).
Step 7: D-Fructose 6-phosphate + D-Glyceraldehyde 3-phosphate <=> D-Erythrose 4-phosphate + D-Xylulose 5-phosphate. Reaction R01067 (CXX93_12890), as in step 1 of module M00007.
Step 8: D-Erythrose 4-phosphate + Glycerone phosphate <=> Sedoheptulose 1,7-bisphosphate. Sedoheptulose 1,7-bisphosphate <=> Glycerone phosphate + D-Erythrose 4-phosphate (R01829, EC 4.1.2.13). Catalysed by fructose-bisphosphate aldolase, class II: CXX93_05630.
Step 9: From the product of step 7: D-Erythrose 4-phosphate + D-Fructose 6-phosphate <=> Sedoheptulose 7-phosphate + D-Glyceraldehyde 3-phosphate. Reaction R08575 (tal), as in step 2 of module M00007.
Step 10: From the product of step 8: Sedoheptulose 1,7-bisphosphate <=> Sedoheptulose 7-phosphate. Reaction R01845. No gene is listed for this step.
Step 11: Sedoheptulose 7-phosphate + D-Glyceraldehyde 3-phosphate <=> D-Ribose 5-phosphate + D-Xylulose 5-phosphate. Reaction R01641 (CXX93_12890), as in step 3 of module M00007.
Step 12: D-Ribose 5-phosphate <=> D-Ribulose 5-phosphate. Reaction R01056 (CXX93_14660), as in step 5 of module M00007.
Step 13: From the product of step 11: D-Xylulose 5-phosphate <=> D-Ribulose 5-phosphate. Reaction R01529 (rpe), as in step 4 of module M00007.
Step 14: D-Ribulose 5-phosphate <=> D-Ribulose 1,5-bisphosphate. Reaction R01523. No gene is listed for this step.

## Pentose phosphate pathway (Pentose phosphate cycle) (module M00004, partly present)
Step 1: beta-D-Glucose 6-phosphate <=> D-Glucono-1,5-lactone 6-phosphate. Reaction R02736 or R10907. No gene is listed for this step.
Step 2: D-Glucono-1,5-lactone 6-phosphate <=> 6-Phospho-D-gluconate. D-Glucono-1,5-lactone 6-phosphate + H2O <=> 6-Phospho-D-gluconate (R02035, EC 3.1.1.31). Catalysed by 6-phosphogluconolactonase: pgl (CXX93_12910).
Step 3: 6-Phospho-D-gluconate <=> D-Ribulose 5-phosphate. 6-Phospho-D-gluconate + NADP+ <=> D-Ribulose 5-phosphate + CO2 + NADPH + H+ (R01528, EC 1.1.1.44). Catalysed by 6-phosphogluconate dehydrogenase: gnd (CXX93_02980), CXX93_03225. Alternatively: 6-Phospho-D-gluconate + NAD+ <=> D-Ribulose 5-phosphate + CO2 + NADH + H+ (R10221, EC 1.1.1.343). Catalysed by 6-phosphogluconate dehydrogenase: gnd, CXX93_03225.
Step 4: D-Ribulose 5-phosphate <=> D-Xylulose 5-phosphate. Reaction R01529 (rpe), as in step 4 of module M00007.
Step 5: From the product of step 3: D-Ribulose 5-phosphate <=> D-Ribose 5-phosphate. Reaction R01056 (CXX93_14660), as in step 5 of module M00007.
Step 6: D-Ribose 5-phosphate + D-Xylulose 5-phosphate <=> Sedoheptulose 7-phosphate + D-Glyceraldehyde 3-phosphate. Reaction R01641 (CXX93_12890), as in step 3 of module M00007.
Step 7: Sedoheptulose 7-phosphate + D-Glyceraldehyde 3-phosphate <=> D-Erythrose 4-phosphate + D-Fructose 6-phosphate. Reaction R08575 (tal), as in step 2 of module M00007.
Step 8: D-Erythrose 4-phosphate + D-Xylulose 5-phosphate <=> D-Fructose 6-phosphate + D-Glyceraldehyde 3-phosphate. Reaction R01067 (CXX93_12890), as in step 1 of module M00007.
Step 9: D-Fructose 6-phosphate <=> alpha-D-Glucose 6-phosphate. alpha-D-Glucose 6-phosphate <=> D-Fructose 6-phosphate (R13199, EC 5.3.1.9). Catalysed by glucose-6-phosphate isomerase: CXX93_18010.
Step 10: alpha-D-Glucose 6-phosphate <=> beta-D-Glucose 6-phosphate (R02739, EC 5.3.1.9). Catalysed by glucose-6-phosphate isomerase: CXX93_18010.

## Catechol meta-cleavage, catechol => acetyl-CoA / 4-methylcatechol => propanoyl-CoA (module M00569, partly present)
Step 1: Catechol <=> 2-Hydroxymuconate semialdehyde. Reaction R00816. No gene is listed for this step.
Step 2: 2-Hydroxymuconate semialdehyde <=> 2-Hydroxymuconate. 2-Hydroxymuconate semialdehyde + NAD+ + H2O <=> 2-Hydroxymuconate + NADH + H+ (R02762, EC 1.2.1.85). Catalysed by aminomuconate-semialdehyde/2-hydroxymuconate-6-semialdehyde dehydrogenase: CXX93_11290.
Step 3: 2-Hydroxymuconate <=> gamma-Oxalocrotonate (R03966, EC 5.3.2.6). Catalysed by 4-oxalocrotonate tautomerase: CXX93_11140.
Step 4: gamma-Oxalocrotonate <=> 2-Hydroxy-2,4-pentadienoate. gamma-Oxalocrotonate <=> 2-Hydroxy-2,4-pentadienoate + CO2 (R02602, EC 4.1.1.77). Catalysed by 2-oxo-3-hexenedioate decarboxylase: CXX93_11295.
Step 5: 2-Hydroxy-2,4-pentadienoate <=> 4-Hydroxy-2-oxopentanoate. 2-Hydroxy-2,4-pentadienoate + H2O <=> 4-Hydroxy-2-oxopentanoate (R02601, EC 4.2.1.80). Catalysed by 2-keto-4-pentenoate hydratase: CXX93_11325.
Step 6: 4-Hydroxy-2-oxopentanoate <=> Pyruvate + Acetaldehyde. Acetaldehyde + Pyruvate <=> 4-Hydroxy-2-oxopentanoate (R00750, EC 4.1.3.39). Catalysed by 4-hydroxy 2-oxovalerate aldolase: dmpG (CXX93_11335).
Step 7: Acetaldehyde <=> Acetyl-CoA. Acetaldehyde + CoA + NAD+ <=> Acetyl-CoA + NADH + H+ (R00228, EC 1.2.1.10). Catalysed by acetaldehyde dehydrogenase: CXX93_11330.
Step 8: New starting compound: 4-Methylcatechol <=> 2-Hydroxy-5-methyl-cis,cis-muconic semialdehyde. Reaction R05295. No gene is listed for this step.
Step 9: 2-Hydroxy-5-methyl-cis,cis-muconic semialdehyde <=> 2-Hydroxy-5-methyl-cis,cis-muconate. 2-Hydroxy-5-methyl-cis,cis-muconic semialdehyde + NAD+ + H2O <=> 2-Hydroxy-5-methyl-cis,cis-muconate + NADH + H+ (R05353, EC 1.2.1.85). Catalysed by aminomuconate-semialdehyde/2-hydroxymuconate-6-semialdehyde dehydrogenase: CXX93_11290.
Step 10: 2-Hydroxy-5-methyl-cis,cis-muconate <=> 2-Oxo-5-methyl-cis-muconate (R05389, EC 5.3.2.6). Catalysed by 4-oxalocrotonate tautomerase: CXX93_11140.
Step 11: 2-Oxo-5-methyl-cis-muconate <=> 2-Hydroxy-cis-hex-2,4-dienoate. 2-Oxo-5-methyl-cis-muconate <=> 2-Hydroxy-cis-hex-2,4-dienoate + CO2 (R05374, EC 4.1.1.77). Catalysed by 2-oxo-3-hexenedioate decarboxylase: CXX93_11295.
Step 12: 2-Hydroxy-cis-hex-2,4-dienoate <=> 4-Hydroxy-2-oxohexanoic acid. Reaction R05864. No gene is listed for this step.
Step 13: 4-Hydroxy-2-oxohexanoic acid <=> Pyruvate + Propanal. Reaction R05298. No gene is listed for this step.
Step 14: Propanal <=> Propanoyl-CoA. Reaction R09097. No gene is listed for this step.

## Reductive citrate cycle (Arnon-Buchanan cycle) (module M00173, partly present)
Step 1: Acetyl-CoA <=> Pyruvate. Reaction R01196 or R10866. No gene is listed for this step.
Step 2: Pyruvate <=> Phosphoenolpyruvate. Reaction R00199 or R00206. No gene is listed for this step.
Step 3: Phosphoenolpyruvate <=> Oxaloacetate. Orthophosphate + Oxaloacetate <=> H2O + Phosphoenolpyruvate + CO2 (R00345, EC 4.1.1.31). Catalysed by phosphoenolpyruvate carboxylase: CXX93_12935.
  Alternative to steps 2-3: Pyruvate <=> Oxaloacetate. ATP + Pyruvate + HCO3- <=> ADP + Orthophosphate + Oxaloacetate (R00344, EC 6.4.1.1). Catalysed by pyruvate carboxylase: CXX93_11280, CXX93_15850.
Step 4: Oxaloacetate <=> (S)-Malate. Reaction R00342. No gene is listed for this step.
Step 5: (S)-Malate <=> Fumarate. Reaction R01082 (CXX93_16895, aspA), as in step 7 of module M00982.
Step 6: Fumarate <=> Succinate. Reaction R02164 (CXX93_16115, CXX93_16120, sdhC, CXX93_16110), as in step 6 of module M00982.
Step 7: Succinate <=> Succinyl-CoA. ATP + Succinate + CoA <=> ADP + Orthophosphate + Succinyl-CoA (R00405, EC 6.2.1.5). Catalysed by succinyl-CoA synthetase alpha subunit: CXX93_17975; succinyl-CoA synthetase beta subunit: CXX93_17980.
Step 8: Succinyl-CoA <=> 2-Oxoglutarate. Reaction R01197. No gene is listed for this step.
Step 9: 2-Oxoglutarate <=> Isocitrate. Isocitrate + NADP+ <=> 2-Oxoglutarate + CO2 + NADPH + H+ (R00267, EC 1.1.1.42). Catalysed by isocitrate dehydrogenase: CXX93_14875, CXX93_16160.
Step 10: Isocitrate <=> cis-Aconitate. Isocitrate <=> cis-Aconitate + H2O (R01900, EC 4.2.1.3). Catalysed by aconitate hydratase A / 2-methylisocitrate dehydratase: acnA.
Step 11: cis-Aconitate <=> Citrate. Citrate <=> cis-Aconitate + H2O (R01325, EC 4.2.1.3). Catalysed by aconitate hydratase A / 2-methylisocitrate dehydratase: acnA.
Step 12: Citrate <=> (3S)-Citryl-CoA. Reaction R01322. No gene is listed for this step.
Step 13: (3S)-Citryl-CoA <=> Oxaloacetate + Acetyl-CoA. Reaction R00354. No gene is listed for this step.

## F420 biosynthesis, archaea (module M00378, partly present)
Step 1: 5-Amino-6-(1-D-ribitylamino)uracil <=> 5-Amino-5-(4-hydroxybenzyl)-6-(D-ribitylimino)-5,6-dihydrouracil. 5-Amino-6-(1-D-ribitylamino)uracil + L-Tyrosine + S-Adenosyl-L-methionine <=> 5-Amino-5-(4-hydroxybenzyl)-6-(D-ribitylimino)-5,6-dihydrouracil + Iminoglycine + L-Methionine + 5'-Deoxyadenosine (R12161, EC 2.5.1.147). Catalysed by FO synthase: fbiC (CXX93_08415).
Step 2: 5-Amino-5-(4-hydroxybenzyl)-6-(D-ribitylimino)-5,6-dihydrouracil <=> 7,8-Didemethyl-8-hydroxy-5-deazariboflavin. 5-Amino-5-(4-hydroxybenzyl)-6-(D-ribitylimino)-5,6-dihydrouracil + S-Adenosyl-L-methionine <=> 7,8-Didemethyl-8-hydroxy-5-deazariboflavin + Ammonia + L-Methionine + 5'-Deoxyadenosine (R12162, EC 4.3.1.32). Catalysed by FO synthase: fbiC.
Step 3: New starting compound: (2S)-2-Phospholactate <=> (2S)-Lactyl-2-diphospho-5'-guanosine. (2S)-2-Phospholactate + GTP <=> (2S)-Lactyl-2-diphospho-5'-guanosine + Diphosphate (R09397, EC 2.7.7.68). Catalysed by 2-phospho-L-lactate/phosphoenolpyruvate guanylyltransferase: cofC (CXX93_08970).
Step 4: (2S)-Lactyl-2-diphospho-5'-guanosine + 7,8-Didemethyl-8-hydroxy-5-deazariboflavin <=> Coenzyme F420-0. 7,8-Didemethyl-8-hydroxy-5-deazariboflavin + (2S)-Lactyl-2-diphospho-5'-guanosine <=> Coenzyme F420-0 + GMP (R09398, EC 2.7.8.28). Catalysed by LPPG:FO 2-phospho-L-lactate transferase: CXX93_08505.
Step 5: Coenzyme F420-0 <=> Coenzyme F420-1. Coenzyme F420-0 + GTP + L-Glutamate <=> Coenzyme F420-1 + GDP + Orthophosphate (R09399, EC 6.3.2.31). Catalysed by dehydro coenzyme F420 reductase / coenzyme F420-0:L-glutamate ligase / coenzyme F420-1:gamma-L-glutamate ligase: CXX93_08500.
Step 6: Coenzyme F420-1 <=> Coenzyme F420. Coenzyme F420-1 + GTP + L-Glutamate <=> Coenzyme F420 + GDP + Orthophosphate (R09400, EC 6.3.2.34). Catalysed by dehydro coenzyme F420 reductase / coenzyme F420-0:L-glutamate ligase / coenzyme F420-1:gamma-L-glutamate ligase: CXX93_08500.

## Trans-cinnamate degradation, trans-cinnamate => acetyl-CoA (module M00545, partly present)
Step 1: trans-Cinnamate <=> cis-3-(3-Carboxyethenyl)-3,5-cyclohexadiene-1,2-diol. trans-Cinnamate + Oxygen + NADH + H+ <=> cis-3-(3-Carboxyethenyl)-3,5-cyclohexadiene-1,2-diol + NAD+ (R06783, EC 1.14.12.19). Catalysed by 3-phenylpropionate/trans-cinnamate dioxygenase ferredoxin reductase component: CXX93_00990, CXX93_01790, CXX93_03465, CXX93_04050.
Step 2: cis-3-(3-Carboxyethenyl)-3,5-cyclohexadiene-1,2-diol <=> trans-2,3-Dihydroxycinnamate. Reaction R06785. No gene is listed for this step.
Step 3: From the substrate of step 1: trans-Cinnamate => trans-3-Hydroxycinnamate. Reaction R06781. No gene is listed for this step.
Step 4: trans-3-Hydroxycinnamate <=> trans-2,3-Dihydroxycinnamate. Reaction R06787. No gene is listed for this step.
Step 5: trans-2,3-Dihydroxycinnamate <=> 2-Hydroxy-6-ketononatrienedioate. Reaction R06788. No gene is listed for this step.
Step 6: 2-Hydroxy-6-ketononatrienedioate <=> 2-Hydroxy-2,4-pentadienoate. 2-Hydroxy-6-ketononatrienedioate + H2O <=> 2-Hydroxy-2,4-pentadienoate + Fumarate (R06789, EC 3.7.1.14). Catalysed by 2-hydroxy-6-oxonona-2,4-dienedioate hydrolase: CXX93_01855.
Step 7: 2-Hydroxy-2,4-pentadienoate <=> 4-Hydroxy-2-oxopentanoate. Reaction R02601 (CXX93_11325), as in step 5 of module M00569.
Step 8: 4-Hydroxy-2-oxopentanoate <=> Acetaldehyde. Reaction R00750 (dmpG), as in step 6 of module M00569.
Step 9: Acetaldehyde <=> Acetyl-CoA. Reaction R00228 (CXX93_11330), as in step 7 of module M00569.

## Dissimilatory nitrate reduction, nitrate => ammonia (module M00530, partly present)
Step 1: Nitrate <=> Nitrite. Nitrite + Acceptor + H2O <=> Nitrate + Reduced acceptor (R00798, EC 1.7.99.-). Catalysed by nitrate reductase / nitrite oxidoreductase, alpha subunit: CXX93_07305; nitrate reductase / nitrite oxidoreductase, beta subunit: narH (CXX93_07300); nitrate reductase gamma subunit: narI (CXX93_07290). Alternatively: Nitrate + Hydroquinone <=> Nitrite + Quinone + H2O (R09497, EC 1.7.5.1). Catalysed by nitrate reductase / nitrite oxidoreductase, alpha subunit: CXX93_07305; nitrate reductase / nitrite oxidoreductase, beta subunit: narH; nitrate reductase gamma subunit: narI.
Step 2: Nitrite <=> Ammonia. Ammonia + 3 NAD+ + 2 H2O <=> Nitrite + 3 NADH + 3 H+ (R00787, EC 1.7.1.15). Catalysed by nitrite reductase (NADH) large subunit: CXX93_14800.

## Catechol ortho-cleavage, catechol => 3-oxoadipate (module M00568, partly present)
Step 1: Catechol <=> cis,cis-Muconate. Catechol + Oxygen <=> cis,cis-Muconate (R00817, EC 1.13.11.1). Catalysed by catechol 1,2-dioxygenase: catA (CXX93_01320).
Step 2: cis,cis-Muconate <=> (S)-5-Oxo-2,5-dihydrofuran-2-acetate. Reaction R06989. No gene is listed for this step.
Step 3: (S)-5-Oxo-2,5-dihydrofuran-2-acetate <=> 2-Oxo-2,3-dihydrofuran-5-acetate (R06990, EC 5.3.3.4). Catalysed by muconolactone D-isomerase: catC (CXX93_01315).
Step 4: 2-Oxo-2,3-dihydrofuran-5-acetate <=> 3-Oxoadipate. 2-Oxo-2,3-dihydrofuran-5-acetate + H2O <=> 3-Oxoadipate (R02991, EC 3.1.1.24). Catalysed by 3-oxoadipate enol-lactonase: pcaD (CXX93_01355); 3-oxoadipate enol-lactonase / 4-carboxymuconolactone decarboxylase: pcaC (CXX93_01745).

## Further reactions
  Acetyl-CoA <=> Malonyl-CoA. ATP + Acetyl-CoA + HCO3- <=> ADP + Orthophosphate + Malonyl-CoA (R00742, EC 6.4.1.2). Catalysed by acetyl-CoA carboxylase biotin carboxyl carrier protein: CXX93_07620; acetyl-CoA/propionyl-CoA/long-chain acyl-CoA carboxylase, biotin carboxylase, biotin carboxyl carrier protein: CXX93_15820; acetyl-CoA/propionyl-CoA carboxylase carboxyl transferase subunit: CXX93_10310.
  3-Hydroxypropionyl-CoA <=> Propenoyl-CoA. 3-Hydroxypropionyl-CoA <=> Propenoyl-CoA + H2O (R03045, EC 4.2.1.17). Catalysed by enoyl-CoA hydratase: CXX93_08625, CXX93_18950; 3-hydroxyacyl-CoA dehydrogenase / enoyl-CoA hydratase / 3-hydroxybutyryl-CoA epimerase: CXX93_04015.
  Propenoyl-CoA <=> Propanoyl-CoA. Propanoyl-CoA + NADP+ <=> Propenoyl-CoA + NADPH + H+ (R00919, EC 1.3.1.-). Catalysed by acrylyl-CoA reductase (NADPH): CXX93_02855, CXX93_18145.
  Propanoyl-CoA <=> (S)-Methylmalonyl-CoA. ATP + Propanoyl-CoA + HCO3- <=> ADP + Orthophosphate + (S)-Methylmalonyl-CoA (R01859, EC 6.4.1.3). Catalysed by acetyl-CoA/propionyl-CoA/long-chain acyl-CoA carboxylase, biotin carboxylase, biotin carboxyl carrier protein: CXX93_15820; acetyl-CoA/propionyl-CoA carboxylase carboxyl transferase subunit: CXX93_10310; propionyl-CoA/long-chain acyl-CoA carboxylase carboxyl transferase subunit: CXX93_15785; acyl-CoA carboxylase epsilon subunit: CXX93_15790.
  (S)-Methylmalonyl-CoA <=> (R)-Methylmalonyl-CoA. (R)-Methylmalonyl-CoA <=> (S)-Methylmalonyl-CoA (R02765, EC 5.1.99.1). Catalysed by methylmalonyl-CoA/ethylmalonyl-CoA epimerase: mce (CXX93_15305).
  (R)-Methylmalonyl-CoA <=> Succinyl-CoA (R00833, EC 5.4.99.2). Catalysed by methylmalonyl-CoA mutase: CXX93_12660, CXX93_12665.
  2-Methylfumaryl-CoA <=> 3-Methylfumaryl-CoA (R09283, EC 5.4.1.3). Catalysed by 2-methylfumaryl-CoA isomerase: CXX93_03660.
  3-Methylfumaryl-CoA <=> (3S)-Citramalyl-CoA. 3-Methylfumaryl-CoA + H2O <=> (3S)-Citramalyl-CoA (R09282, EC 4.2.1.153). Catalysed by 3-methylfumaryl-CoA hydratase: CXX93_03630.
  Crotonoyl-CoA <=> (S)-3-Hydroxybutanoyl-CoA. (S)-3-Hydroxybutanoyl-CoA <=> Crotonoyl-CoA + H2O (R03026, EC 4.2.1.17). Catalysed by enoyl-CoA hydratase: CXX93_08625, CXX93_18950; 3-hydroxyacyl-CoA dehydrogenase / enoyl-CoA hydratase / 3-hydroxybutyryl-CoA epimerase: CXX93_04015.
  (S)-3-Hydroxybutanoyl-CoA <=> Acetoacetyl-CoA. (S)-3-Hydroxybutanoyl-CoA + NAD+ <=> Acetoacetyl-CoA + NADH + H+ (R01975, EC 1.1.1.35). Catalysed by 3-hydroxyacyl-CoA dehydrogenase / enoyl-CoA hydratase / 3-hydroxybutyryl-CoA epimerase: CXX93_04015.
  Acetoacetyl-CoA <=> Acetyl-CoA. 2 Acetyl-CoA <=> CoA + Acetoacetyl-CoA (R00238, EC 2.3.1.16, 2.3.1.9). Catalysed by acetyl-CoA C-acetyltransferase: CXX93_00515, CXX93_00540, CXX93_00975, CXX93_01165, CXX93_01360, CXX93_03620, CXX93_04010, CXX93_08325, CXX93_15010, CXX93_15300, CXX93_16735; acetyl-CoA acyltransferase: CXX93_00540, CXX93_14790.
  (2S)-Ethylmalonyl-CoA <=> (2R)-Ethylmalonyl-CoA (R09979, EC 5.1.99.1). Catalysed by methylmalonyl-CoA/ethylmalonyl-CoA epimerase: mce.
  Oxaloacetate + Acetyl-CoA <=> Citrate. Citrate + CoA <=> Acetyl-CoA + H2O + Oxaloacetate (R00351, EC 2.3.3.1, 2.3.3.5). Catalysed by citrate synthase: CXX93_16210, CXX93_16215, CXX93_18155; 2-methylcitrate synthase: CXX93_15855.
  Isocitrate <=> Oxalosuccinate. Isocitrate + NADP+ <=> Oxalosuccinate + NADPH + H+ (R01899, EC 1.1.1.42). Catalysed by isocitrate dehydrogenase: CXX93_14875, CXX93_16160.
  Oxalosuccinate <=> 2-Oxoglutarate. Oxalosuccinate <=> 2-Oxoglutarate + CO2 (R00268, EC 1.1.1.42). Catalysed by isocitrate dehydrogenase: CXX93_14875, CXX93_16160.
  2-Oxoglutarate <=> L-Glutamate. L-Glutamate + NADP+ + H2O <=> 2-Oxoglutarate + Ammonia + NADPH + H+ (R00248, EC 1.4.1.13, 1.4.1.3, 1.4.1.4). Catalysed by glutamate dehydrogenase (NAD(P)+): CXX93_05470; glutamate dehydrogenase (NADP+): CXX93_02585; glutamate synthase (NADPH) large chain: CXX93_02500; glutamate synthase (NADPH) small chain: gltD (CXX93_02495).
  L-Lysine <=> 5-Aminopentanamide. L-Lysine + Oxygen <=> 5-Aminopentanamide + CO2 + H2O (R00449, EC 1.13.12.2). Catalysed by lysine 2-monooxygenase: CXX93_12150.
